Pathway: Base excision repair - Rheinheimera sp. F8
KEGG pathway rhei03410
Organism: Rheinheimera sp. F8 (Prokaryotes > Bacteria > other Gammaproteobacteria > Rheinheimera)
Projected from a reference pathway through KEGG orthologs, so not all of it need apply to this organism.
Class: Genetic Information Processing > Replication and repair

[Genes]
ATY27_16200: uracil-DNA glycosylase [K03648; EC 3.2.2.27]
ATY27_11105: A/G-specific adenine glycosylase [K03575; EC 3.2.2.31]
ATY27_18550: A/G-specific adenine glycosylase [K03575; EC 3.2.2.31]
ATY27_06070: formamidopyrimidine-DNA glycosylase [K10563; EC 3.2.2.23, 4.2.99.18]
ATY27_08630: formamidopyrimidine-DNA glycosylase [K10563; EC 3.2.2.23, 4.2.99.18]
ATY27_10780: hypothetical protein [K13529; EC 3.2.2.21]
ATY27_18875: hypothetical protein [K13529; EC 3.2.2.21]
ATY27_03040: DNA polymerase I [K02335; EC 2.7.7.7]
ATY27_16125: single-stranded-DNA-specific exonuclease RecJ [K07462; EC 3.1.-.-]
ligA (ATY27_00440): aromatic ring-opening dioxygenase LigA [K01972; EC 6.5.1.2]
